ME_matrix_GlcAer_WT (opencobra/cobratoolbox): Reactions with no subsystem (part 298 of 494)
Organism: an organism or community that the file does not name
61636 reactions.

- b0474_mRNA_1 + fmet_tRNA_met + H2O + rib_30_ini + rib_50 -> IF1_inact + IF2-GDP + IF3_inact + H+ + Phosphate + rib_ini_b0474_1. tl_ini_b0474_1_rib, no gene assigned.
- b0474_mRNA_1 + 6 fmet_tRNA_met + 6 H2O + 6 rib_30_ini + 6 rib_50 -> 6 IF1_inact + 6 IF2-GDP + 6 IF3_inact + 6 H+ + 6 Phosphate + rib_ini_b0474_6. tl_ini_b0474_6_rib, no gene assigned.
- 214 ATP C10H12N5O13P3 + 243 CTP C9H12N3O14P3 + 270 GTP C10H12N5O14P3 + 3 H2O + transcr_elo_TU0-12951_cplx + 223 UTP C9H11N2O15P3 -> GreA_mono_inact + GreB_mono_inact + Mfd_mono_inact + NusA_mono_inact + NusG_mono_inact + Rho_hexa_inact + RpoZ_mono_inact + TU0-12951_DNA_neu + 3 ADP C10H12N5O10P2 + b0475_mRNA + 3 H+ + hRNAP_inact + 3 Phosphate + 947 Diphosphate. tscr_elo_term_TU0-12951_rho_dep, no gene assigned.
- TU0-12951_DNA_neu -> TU0-12951_DNA_act. TU0-12951_DNA_act_bind, no gene assigned.
- RNAP_70 + TU0-12951_DNA_act + 7 ATP C10H12N5O13P3 + 3 CTP C9H12N3O14P3 + 3 GTP C10H12N5O14P3 + 3 UTP C9H11N2O15P3 -> RpoD_mono_inact + 15 Diphosphate + transcr_ini_TU0-12951_cplx. tscr_ini_TU0-12951, no gene assigned.
- GreA_mono + GreB_mono + Mfd_mono + NusA_mono + NusG_mono + Rho_hexa + RpoZ_mono + transcr_ini_TU0-12951_cplx <-> transcr_elo_TU0-12951_cplx. tscr_elo_TU0-12951_ini_rho_dep, no gene assigned.
- b0475_mRNA -> b0475_mRNA_1. b0475_mRNA_CONV, no gene assigned.
- b0475_mRNA_1 + 18 fmet_tRNA_met + 18 H2O + 18 rib_30_ini + 18 rib_50 -> 18 IF1_inact + 18 IF2-GDP + 18 IF3_inact + 18 H+ + 18 Phosphate + rib_ini_b0475_18. tl_ini_b0475_18_rib, no gene assigned.
- b0475_mRNA_1 + fmet_tRNA_met + H2O + rib_30_ini + rib_50 -> IF1_inact + IF2-GDP + IF3_inact + H+ + Phosphate + rib_ini_b0475_1. tl_ini_b0475_1_rib, no gene assigned.
- b0475_mRNA_1 + 9 fmet_tRNA_met + 9 H2O + 9 rib_30_ini + 9 rib_50 -> 9 IF1_inact + 9 IF2-GDP + 9 IF3_inact + 9 H+ + 9 Phosphate + rib_ini_b0475_9. tl_ini_b0475_9_rib, no gene assigned.
- 324 ATP C10H12N5O13P3 + 368 CTP C9H12N3O14P3 + 395 GTP C10H12N5O14P3 + 3 H2O + transcr_elo_TU0-12958_cplx + 326 UTP C9H11N2O15P3 -> GreA_mono_inact + GreB_mono_inact + Mfd_mono_inact + NusA_mono_inact + NusG_mono_inact + Rho_hexa_inact + RpoZ_mono_inact + TU0-12958_DNA_neu + TU0-12958_mRNA + 3 ADP C10H12N5O10P2 + 3 H+ + hRNAP_inact + 3 Phosphate + 1410 Diphosphate. tscr_elo_term_TU0-12958_rho_dep, no gene assigned.
- TU0-12958_DNA_neu -> TU0-12958_DNA_act. TU0-12958_DNA_act_bind, no gene assigned.
- RNAP_70 + TU0-12958_DNA_act + 7 ATP C10H12N5O13P3 + 3 CTP C9H12N3O14P3 + 2 GTP C10H12N5O14P3 + 4 UTP C9H11N2O15P3 -> RpoD_mono_inact + 15 Diphosphate + transcr_ini_TU0-12958_cplx. tscr_ini_TU0-12958, no gene assigned.
- GreA_mono + GreB_mono + Mfd_mono + NusA_mono + NusG_mono + Rho_hexa + RpoZ_mono + transcr_ini_TU0-12958_cplx <-> transcr_elo_TU0-12958_cplx. tscr_elo_TU0-12958_ini_rho_dep, no gene assigned.
- 131791 ATP C10H12N5O13P3 + 137806 CTP C9H12N3O14P3 + 147676 GTP C10H12N5O14P3 + 3 H2O + transcr_elo_TU0-12962_cplx + 133270 UTP C9H11N2O15P3 -> GreA_mono_inact + GreB_mono_inact + Mfd_mono_inact + NusA_mono_inact + NusG_mono_inact + Rho_hexa_inact + RpoZ_mono_inact + TU0-12962_DNA_neu + TU0-12962_mRNA + 3 ADP C10H12N5O10P2 + 3 H+ + hRNAP_inact + 3 Phosphate + 550540 Diphosphate. tscr_elo_term_TU0-12962_rho_dep, no gene assigned.
- TU0-12962_DNA_neu -> TU0-12962_DNA_act. TU0-12962_DNA_act_bind, no gene assigned.
- RNAP_70 + TU0-12962_DNA_act + 3 ATP C10H12N5O13P3 + 4 CTP C9H12N3O14P3 + 2 GTP C10H12N5O14P3 + 7 UTP C9H11N2O15P3 -> RpoD_mono_inact + 15 Diphosphate + transcr_ini_TU0-12962_cplx. tscr_ini_TU0-12962, no gene assigned.
- GreA_mono + GreB_mono + Mfd_mono + NusA_mono + NusG_mono + Rho_hexa + RpoZ_mono + transcr_ini_TU0-12962_cplx <-> transcr_elo_TU0-12962_cplx. tscr_elo_TU0-12962_ini_rho_dep, no gene assigned.
- 301 ATP C10H12N5O13P3 + 305 CTP C9H12N3O14P3 + 321 GTP C10H12N5O14P3 + 3 H2O + transcr_elo_TU0-12963_cplx + 280 UTP C9H11N2O15P3 -> GreA_mono_inact + GreB_mono_inact + Mfd_mono_inact + NusA_mono_inact + NusG_mono_inact + Rho_hexa_inact + RpoZ_mono_inact + TU0-12963_DNA_neu + TU0-12963_mRNA + 3 ADP C10H12N5O10P2 + 3 H+ + hRNAP_inact + 3 Phosphate + 1204 Diphosphate. tscr_elo_term_TU0-12963_rho_dep, no gene assigned.
- TU0-12963_DNA_neu -> TU0-12963_DNA_act. TU0-12963_DNA_act_bind, no gene assigned.
- RNAP_70 + TU0-12963_DNA_act + 4 ATP C10H12N5O13P3 + 4 CTP C9H12N3O14P3 + 2 GTP C10H12N5O14P3 + 6 UTP C9H11N2O15P3 -> RpoD_mono_inact + 15 Diphosphate + transcr_ini_TU0-12963_cplx. tscr_ini_TU0-12963, no gene assigned.
- GreA_mono + GreB_mono + Mfd_mono + NusA_mono + NusG_mono + Rho_hexa + RpoZ_mono + transcr_ini_TU0-12963_cplx <-> transcr_elo_TU0-12963_cplx. tscr_elo_TU0-12963_ini_rho_dep, no gene assigned.
- 248 ATP C10H12N5O13P3 + 276 CTP C9H12N3O14P3 + 307 GTP C10H12N5O14P3 + 3 H2O + transcr_elo_TU0-12965_cplx + 237 UTP C9H11N2O15P3 -> GreA_mono_inact + GreB_mono_inact + Mfd_mono_inact + NusA_mono_inact + NusG_mono_inact + Rho_hexa_inact + RpoZ_mono_inact + TU0-12965_DNA_neu + TU0-12965_mRNA + 3 ADP C10H12N5O10P2 + 3 H+ + hRNAP_inact + 3 Phosphate + 1065 Diphosphate. tscr_elo_term_TU0-12965_rho_dep, no gene assigned.
- TU0-12965_DNA_neu -> TU0-12965_DNA_act. TU0-12965_DNA_act_bind, no gene assigned.
- RNAP_70 + TU0-12965_DNA_act + 7 ATP C10H12N5O13P3 + 2 CTP C9H12N3O14P3 + 4 GTP C10H12N5O14P3 + 3 UTP C9H11N2O15P3 -> RpoD_mono_inact + 15 Diphosphate + transcr_ini_TU0-12965_cplx. tscr_ini_TU0-12965, no gene assigned.
- GreA_mono + GreB_mono + Mfd_mono + NusA_mono + NusG_mono + Rho_hexa + RpoZ_mono + transcr_ini_TU0-12965_cplx <-> transcr_elo_TU0-12965_cplx. tscr_elo_TU0-12965_ini_rho_dep, no gene assigned.
- 229 ATP C10H12N5O13P3 + 169 CTP C9H12N3O14P3 + 178 GTP C10H12N5O14P3 + 3 H2O + transcr_elo_TU0-12995_cplx + 158 UTP C9H11N2O15P3 -> GreA_mono_inact + GreB_mono_inact + Mfd_mono_inact + NusA_mono_inact + NusG_mono_inact + Rho_hexa_inact + RpoZ_mono_inact + TU0-12995_DNA_neu + 3 ADP C10H12N5O10P2 + b0604_mRNA + 3 H+ + hRNAP_inact + 3 Phosphate + 731 Diphosphate. tscr_elo_term_TU0-12995_rho_dep, no gene assigned.
- TU0-12995_DNA_neu -> TU0-12995_DNA_act. TU0-12995_DNA_act_bind, no gene assigned.
- RNAP_70 + TU0-12995_DNA_act + 9 ATP C10H12N5O13P3 + CTP C9H12N3O14P3 + 2 GTP C10H12N5O14P3 + 4 UTP C9H11N2O15P3 -> RpoD_mono_inact + 15 Diphosphate + transcr_ini_TU0-12995_cplx. tscr_ini_TU0-12995, no gene assigned.
- GreA_mono + GreB_mono + Mfd_mono + NusA_mono + NusG_mono + Rho_hexa + RpoZ_mono + transcr_ini_TU0-12995_cplx <-> transcr_elo_TU0-12995_cplx. tscr_elo_TU0-12995_ini_rho_dep, no gene assigned.
- b0604_mRNA -> b0604_mRNA_1. b0604_mRNA_CONV, no gene assigned.
- b0604_mRNA_1 + 14 fmet_tRNA_met + 14 H2O + 14 rib_30_ini + 14 rib_50 -> 14 IF1_inact + 14 IF2-GDP + 14 IF3_inact + 14 H+ + 14 Phosphate + rib_ini_b0604_14. tl_ini_b0604_14_rib, no gene assigned.
- b0604_mRNA_1 + fmet_tRNA_met + H2O + rib_30_ini + rib_50 -> IF1_inact + IF2-GDP + IF3_inact + H+ + Phosphate + rib_ini_b0604_1. tl_ini_b0604_1_rib, no gene assigned.
- b0604_mRNA_1 + 7 fmet_tRNA_met + 7 H2O + 7 rib_30_ini + 7 rib_50 -> 7 IF1_inact + 7 IF2-GDP + 7 IF3_inact + 7 H+ + 7 Phosphate + rib_ini_b0604_7. tl_ini_b0604_7_rib, no gene assigned.
- 288 ATP C10H12N5O13P3 + 341 CTP C9H12N3O14P3 + 395 GTP C10H12N5O14P3 + 3 H2O + transcr_elo_TU0-12998_cplx + 427 UTP C9H11N2O15P3 -> GreA_mono_inact + GreB_mono_inact + Mfd_mono_inact + NusA_mono_inact + NusG_mono_inact + Rho_hexa_inact + RpoZ_mono_inact + TU0-12998_DNA_neu + 3 ADP C10H12N5O10P2 + b0612_mRNA + 3 H+ + hRNAP_inact + 3 Phosphate + 1448 Diphosphate. tscr_elo_term_TU0-12998_rho_dep, no gene assigned.
- TU0-12998_DNA_neu -> TU0-12998_DNA_act. TU0-12998_DNA_act_bind, no gene assigned.
- RNAP_70 + TU0-12998_DNA_act + 6 ATP C10H12N5O13P3 + 2 CTP C9H12N3O14P3 + 3 GTP C10H12N5O14P3 + 5 UTP C9H11N2O15P3 -> RpoD_mono_inact + 15 Diphosphate + transcr_ini_TU0-12998_cplx. tscr_ini_TU0-12998, no gene assigned.
- GreA_mono + GreB_mono + Mfd_mono + NusA_mono + NusG_mono + Rho_hexa + RpoZ_mono + transcr_ini_TU0-12998_cplx <-> transcr_elo_TU0-12998_cplx. tscr_elo_TU0-12998_ini_rho_dep, no gene assigned.
- b0612_mRNA -> b0612_mRNA_1. b0612_mRNA_CONV, no gene assigned.
- b0612_mRNA_1 + 14 fmet_tRNA_met + 14 H2O + 14 rib_30_ini + 14 rib_50 -> 14 IF1_inact + 14 IF2-GDP + 14 IF3_inact + 14 H+ + 14 Phosphate + rib_ini_b0612_14. tl_ini_b0612_14_rib, no gene assigned.
- b0612_mRNA_1 + fmet_tRNA_met + H2O + rib_30_ini + rib_50 -> IF1_inact + IF2-GDP + IF3_inact + H+ + Phosphate + rib_ini_b0612_1. tl_ini_b0612_1_rib, no gene assigned.
- b0612_mRNA_1 + 28 fmet_tRNA_met + 28 H2O + 28 rib_30_ini + 28 rib_50 -> 28 IF1_inact + 28 IF2-GDP + 28 IF3_inact + 28 H+ + 28 Phosphate + rib_ini_b0612_28. tl_ini_b0612_28_rib, no gene assigned.
- 1178 ATP C10H12N5O13P3 + 1492 CTP C9H12N3O14P3 + 1396 GTP C10H12N5O14P3 + 3 H2O + transcr_elo_TU0-12999_cplx + 1147 UTP C9H11N2O15P3 -> GreA_mono_inact + GreB_mono_inact + Mfd_mono_inact + NusA_mono_inact + NusG_mono_inact + Rho_hexa_inact + RpoZ_mono_inact + TU0-12999_DNA_neu + TU0-12999_mRNA + 3 ADP C10H12N5O10P2 + 3 H+ + hRNAP_inact + 3 Phosphate + 5210 Diphosphate. tscr_elo_term_TU0-12999_rho_dep, no gene assigned.
- TU0-12999_DNA_neu -> TU0-12999_DNA_act. TU0-12999_DNA_act_bind, no gene assigned.
- RNAP_70 + TU0-12999_DNA_act + 5 ATP C10H12N5O13P3 + 2 CTP C9H12N3O14P3 + 4 GTP C10H12N5O14P3 + 5 UTP C9H11N2O15P3 -> RpoD_mono_inact + 15 Diphosphate + transcr_ini_TU0-12999_cplx. tscr_ini_TU0-12999, no gene assigned.
- GreA_mono + GreB_mono + Mfd_mono + NusA_mono + NusG_mono + Rho_hexa + RpoZ_mono + transcr_ini_TU0-12999_cplx <-> transcr_elo_TU0-12999_cplx. tscr_elo_TU0-12999_ini_rho_dep, no gene assigned.
- 310 ATP C10H12N5O13P3 + 294 CTP C9H12N3O14P3 + 301 GTP C10H12N5O14P3 + 3 H2O + transcr_elo_TU0-13008_cplx + 294 UTP C9H11N2O15P3 -> GreA_mono_inact + GreB_mono_inact + Mfd_mono_inact + NusA_mono_inact + NusG_mono_inact + Rho_hexa_inact + RpoZ_mono_inact + TU0-13008_DNA_neu + 3 ADP C10H12N5O10P2 + b0632_mRNA + 3 H+ + hRNAP_inact + 3 Phosphate + 1196 Diphosphate. tscr_elo_term_TU0-13008_rho_dep, no gene assigned.
- TU0-13008_DNA_neu -> TU0-13008_DNA_act. TU0-13008_DNA_act_bind, no gene assigned.
- RNAP_70 + TU0-13008_DNA_act + 5 ATP C10H12N5O13P3 + 2 CTP C9H12N3O14P3 + GTP C10H12N5O14P3 + 8 UTP C9H11N2O15P3 -> RpoD_mono_inact + 15 Diphosphate + transcr_ini_TU0-13008_cplx. tscr_ini_TU0-13008, no gene assigned.
- GreA_mono + GreB_mono + Mfd_mono + NusA_mono + NusG_mono + Rho_hexa + RpoZ_mono + transcr_ini_TU0-13008_cplx <-> transcr_elo_TU0-13008_cplx. tscr_elo_TU0-13008_ini_rho_dep, no gene assigned.
- b0632_mRNA -> b0632_mRNA_1. b0632_mRNA_CONV, no gene assigned.
- b0632_mRNA_1 + 11 fmet_tRNA_met + 11 H2O + 11 rib_30_ini + 11 rib_50 -> 11 IF1_inact + 11 IF2-GDP + 11 IF3_inact + 11 H+ + 11 Phosphate + rib_ini_b0632_11. tl_ini_b0632_11_rib, no gene assigned.
- b0632_mRNA_1 + fmet_tRNA_met + H2O + rib_30_ini + rib_50 -> IF1_inact + IF2-GDP + IF3_inact + H+ + Phosphate + rib_ini_b0632_1. tl_ini_b0632_1_rib, no gene assigned.
- b0632_mRNA_1 + 23 fmet_tRNA_met + 23 H2O + 23 rib_30_ini + 23 rib_50 -> 23 IF1_inact + 23 IF2-GDP + 23 IF3_inact + 23 H+ + 23 Phosphate + rib_ini_b0632_23. tl_ini_b0632_23_rib, no gene assigned.
- 1136 ATP C10H12N5O13P3 + 1304 CTP C9H12N3O14P3 + 1351 GTP C10H12N5O14P3 + 3 H2O + transcr_elo_TU0-13009_cplx + 1131 UTP C9H11N2O15P3 -> GreA_mono_inact + GreB_mono_inact + Mfd_mono_inact + NusA_mono_inact + NusG_mono_inact + Rho_hexa_inact + RpoZ_mono_inact + TU0-13009_DNA_neu + TU0-13009_mRNA + 3 ADP C10H12N5O10P2 + 3 H+ + hRNAP_inact + 3 Phosphate + 4919 Diphosphate. tscr_elo_term_TU0-13009_rho_dep, no gene assigned.
- TU0-13009_DNA_neu -> TU0-13009_DNA_act. TU0-13009_DNA_act_bind, no gene assigned.
- RNAP_70 + TU0-13009_DNA_act + 5 ATP C10H12N5O13P3 + 3 CTP C9H12N3O14P3 + 5 GTP C10H12N5O14P3 + 3 UTP C9H11N2O15P3 -> RpoD_mono_inact + 15 Diphosphate + transcr_ini_TU0-13009_cplx. tscr_ini_TU0-13009, no gene assigned.
- GreA_mono + GreB_mono + Mfd_mono + NusA_mono + NusG_mono + Rho_hexa + RpoZ_mono + transcr_ini_TU0-13009_cplx <-> transcr_elo_TU0-13009_cplx. tscr_elo_TU0-13009_ini_rho_dep, no gene assigned.
- 1365 ATP C10H12N5O13P3 + 1392 CTP C9H12N3O14P3 + 1481 GTP C10H12N5O14P3 + 3 H2O + transcr_elo_TU0-13010_cplx + 1237 UTP C9H11N2O15P3 -> GreA_mono_inact + GreB_mono_inact + Mfd_mono_inact + NusA_mono_inact + NusG_mono_inact + Rho_hexa_inact + RpoZ_mono_inact + TU0-13010_DNA_neu + TU0-13010_mRNA + 3 ADP C10H12N5O10P2 + 3 H+ + hRNAP_inact + 3 Phosphate + 5472 Diphosphate. tscr_elo_term_TU0-13010_rho_dep, no gene assigned.
- TU0-13010_DNA_neu -> TU0-13010_DNA_act. TU0-13010_DNA_act_bind, no gene assigned.
- RNAP_70 + TU0-13010_DNA_act + 7 ATP C10H12N5O13P3 + 4 CTP C9H12N3O14P3 + 3 GTP C10H12N5O14P3 + 2 UTP C9H11N2O15P3 -> RpoD_mono_inact + 15 Diphosphate + transcr_ini_TU0-13010_cplx. tscr_ini_TU0-13010, no gene assigned.
- GreA_mono + GreB_mono + Mfd_mono + NusA_mono + NusG_mono + Rho_hexa + RpoZ_mono + transcr_ini_TU0-13010_cplx <-> transcr_elo_TU0-13010_cplx. tscr_elo_TU0-13010_ini_rho_dep, no gene assigned.
- 425 ATP C10H12N5O13P3 + 384 CTP C9H12N3O14P3 + 446 GTP C10H12N5O14P3 + 3 H2O + transcr_elo_TU0-13013_cplx + 403 UTP C9H11N2O15P3 -> GreA_mono_inact + GreB_mono_inact + Mfd_mono_inact + NusA_mono_inact + NusG_mono_inact + Rho_hexa_inact + RpoZ_mono_inact + TU0-13013_DNA_neu + 3 ADP C10H12N5O10P2 + b0650_mRNA + 3 H+ + hRNAP_inact + 3 Phosphate + 1655 Diphosphate. tscr_elo_term_TU0-13013_rho_dep, no gene assigned.
- TU0-13013_DNA_neu -> TU0-13013_DNA_act. TU0-13013_DNA_act_bind, no gene assigned.
- RNAP_70 + TU0-13013_DNA_act + 7 ATP C10H12N5O13P3 + 2 CTP C9H12N3O14P3 + 4 GTP C10H12N5O14P3 + 3 UTP C9H11N2O15P3 -> RpoD_mono_inact + 15 Diphosphate + transcr_ini_TU0-13013_cplx. tscr_ini_TU0-13013, no gene assigned.
- GreA_mono + GreB_mono + Mfd_mono + NusA_mono + NusG_mono + Rho_hexa + RpoZ_mono + transcr_ini_TU0-13013_cplx <-> transcr_elo_TU0-13013_cplx. tscr_elo_TU0-13013_ini_rho_dep, no gene assigned.
- b0650_mRNA -> b0650_mRNA_1. b0650_mRNA_CONV, no gene assigned.
- b0650_mRNA_1 + 16 fmet_tRNA_met + 16 H2O + 16 rib_30_ini + 16 rib_50 -> 16 IF1_inact + 16 IF2-GDP + 16 IF3_inact + 16 H+ + 16 Phosphate + rib_ini_b0650_16. tl_ini_b0650_16_rib, no gene assigned.
- b0650_mRNA_1 + fmet_tRNA_met + H2O + rib_30_ini + rib_50 -> IF1_inact + IF2-GDP + IF3_inact + H+ + Phosphate + rib_ini_b0650_1. tl_ini_b0650_1_rib, no gene assigned.
- b0650_mRNA_1 + 32 fmet_tRNA_met + 32 H2O + 32 rib_30_ini + 32 rib_50 -> 32 IF1_inact + 32 IF2-GDP + 32 IF3_inact + 32 H+ + 32 Phosphate + rib_ini_b0650_32. tl_ini_b0650_32_rib, no gene assigned.
- 228 ATP C10H12N5O13P3 + 227 CTP C9H12N3O14P3 + 241 GTP C10H12N5O14P3 + 3 H2O + transcr_elo_TU0-13014_cplx + 227 UTP C9H11N2O15P3 -> GreA_mono_inact + GreB_mono_inact + Mfd_mono_inact + NusA_mono_inact + NusG_mono_inact + Rho_hexa_inact + RpoZ_mono_inact + TU0-13014_DNA_neu + 3 ADP C10H12N5O10P2 + b0651_mRNA + 3 H+ + hRNAP_inact + 3 Phosphate + 920 Diphosphate. tscr_elo_term_TU0-13014_rho_dep, no gene assigned.
- TU0-13014_DNA_neu -> TU0-13014_DNA_act. TU0-13014_DNA_act_bind, no gene assigned.
- RNAP_70 + TU0-13014_DNA_act + 4 ATP C10H12N5O13P3 + 5 CTP C9H12N3O14P3 + 3 GTP C10H12N5O14P3 + 4 UTP C9H11N2O15P3 -> RpoD_mono_inact + 15 Diphosphate + transcr_ini_TU0-13014_cplx. tscr_ini_TU0-13014, no gene assigned.
- GreA_mono + GreB_mono + Mfd_mono + NusA_mono + NusG_mono + Rho_hexa + RpoZ_mono + transcr_ini_TU0-13014_cplx <-> transcr_elo_TU0-13014_cplx. tscr_elo_TU0-13014_ini_rho_dep, no gene assigned.
- b0651_mRNA -> b0651_mRNA_1. b0651_mRNA_CONV, no gene assigned.
- b0651_mRNA_1 + 18 fmet_tRNA_met + 18 H2O + 18 rib_30_ini + 18 rib_50 -> 18 IF1_inact + 18 IF2-GDP + 18 IF3_inact + 18 H+ + 18 Phosphate + rib_ini_b0651_18. tl_ini_b0651_18_rib, no gene assigned.
- b0651_mRNA_1 + fmet_tRNA_met + H2O + rib_30_ini + rib_50 -> IF1_inact + IF2-GDP + IF3_inact + H+ + Phosphate + rib_ini_b0651_1. tl_ini_b0651_1_rib, no gene assigned.
- b0651_mRNA_1 + 9 fmet_tRNA_met + 9 H2O + 9 rib_30_ini + 9 rib_50 -> 9 IF1_inact + 9 IF2-GDP + 9 IF3_inact + 9 H+ + 9 Phosphate + rib_ini_b0651_9. tl_ini_b0651_9_rib, no gene assigned.
- 527 ATP C10H12N5O13P3 + 640 CTP C9H12N3O14P3 + 672 GTP C10H12N5O14P3 + 3 H2O + transcr_elo_TU0-13016_cplx + 590 UTP C9H11N2O15P3 -> GreA_mono_inact + GreB_mono_inact + Mfd_mono_inact + NusA_mono_inact + NusG_mono_inact + Rho_hexa_inact + RpoZ_mono_inact + TU0-13016_DNA_neu + TU0-13016_mRNA + 3 ADP C10H12N5O10P2 + 3 H+ + hRNAP_inact + 3 Phosphate + 2426 Diphosphate. tscr_elo_term_TU0-13016_rho_dep, no gene assigned.
- TU0-13016_DNA_neu -> TU0-13016_DNA_act. TU0-13016_DNA_act_bind, no gene assigned.
- 340 ATP C10H12N5O13P3 + 369 CTP C9H12N3O14P3 + 397 GTP C10H12N5O14P3 + 3 H2O + transcr_elo_TU0-13018_cplx + 306 UTP C9H11N2O15P3 -> GreA_mono_inact + GreB_mono_inact + Mfd_mono_inact + NusA_mono_inact + NusG_mono_inact + Rho_hexa_inact + RpoZ_mono_inact + TU0-13018_DNA_neu + 3 ADP C10H12N5O10P2 + b0661_mRNA + 3 H+ + hRNAP_inact + 3 Phosphate + 1409 Diphosphate. tscr_elo_term_TU0-13018_rho_dep, no gene assigned.
- TU0-13018_DNA_neu -> TU0-13018_DNA_act. TU0-13018_DNA_act_bind, no gene assigned.
- RNAP_70 + TU0-13018_DNA_act + 8 ATP C10H12N5O13P3 + 5 CTP C9H12N3O14P3 + GTP C10H12N5O14P3 + 2 UTP C9H11N2O15P3 -> RpoD_mono_inact + 15 Diphosphate + transcr_ini_TU0-13018_cplx. tscr_ini_TU0-13018, no gene assigned.
- GreA_mono + GreB_mono + Mfd_mono + NusA_mono + NusG_mono + Rho_hexa + RpoZ_mono + transcr_ini_TU0-13018_cplx <-> transcr_elo_TU0-13018_cplx. tscr_elo_TU0-13018_ini_rho_dep, no gene assigned.
- b0661_mRNA -> b0661_mRNA_1. b0661_mRNA_CONV, no gene assigned.
- b0661_mRNA_1 + 13 fmet_tRNA_met + 13 H2O + 13 rib_30_ini + 13 rib_50 -> 13 IF1_inact + 13 IF2-GDP + 13 IF3_inact + 13 H+ + 13 Phosphate + rib_ini_b0661_13. tl_ini_b0661_13_rib, no gene assigned.
- b0661_mRNA_1 + fmet_tRNA_met + H2O + rib_30_ini + rib_50 -> IF1_inact + IF2-GDP + IF3_inact + H+ + Phosphate + rib_ini_b0661_1. tl_ini_b0661_1_rib, no gene assigned.
- b0661_mRNA_1 + 27 fmet_tRNA_met + 27 H2O + 27 rib_30_ini + 27 rib_50 -> 27 IF1_inact + 27 IF2-GDP + 27 IF3_inact + 27 H+ + 27 Phosphate + rib_ini_b0661_27. tl_ini_b0661_27_rib, no gene assigned.
- 409 ATP C10H12N5O13P3 + 415 CTP C9H12N3O14P3 + 449 GTP C10H12N5O14P3 + 3 H2O + transcr_elo_TU0-13019_cplx + 379 UTP C9H11N2O15P3 -> GreA_mono_inact + GreB_mono_inact + Mfd_mono_inact + NusA_mono_inact + NusG_mono_inact + Rho_hexa_inact + RpoZ_mono_inact + TU0-13019_DNA_neu + 3 ADP C10H12N5O10P2 + b0674_v1_mRNA + 3 H+ + hRNAP_inact + 3 Phosphate + 1649 Diphosphate. tscr_elo_term_TU0-13019_rho_dep, no gene assigned.
- TU0-13019_DNA_neu -> TU0-13019_DNA_act. TU0-13019_DNA_act_bind, no gene assigned.
- RNAP_70 + TU0-13019_DNA_act + 3 ATP C10H12N5O13P3 + CTP C9H12N3O14P3 + 3 GTP C10H12N5O14P3 + 9 UTP C9H11N2O15P3 -> RpoD_mono_inact + 15 Diphosphate + transcr_ini_TU0-13019_cplx. tscr_ini_TU0-13019, no gene assigned.
- GreA_mono + GreB_mono + Mfd_mono + NusA_mono + NusG_mono + Rho_hexa + RpoZ_mono + transcr_ini_TU0-13019_cplx <-> transcr_elo_TU0-13019_cplx. tscr_elo_TU0-13019_ini_rho_dep, no gene assigned.
- b0674_v1_mRNA -> b0674_mRNA_1. b0674_v1_mRNA_CONV, no gene assigned.
- b0674_mRNA_1 + 16 fmet_tRNA_met + 16 H2O + 16 rib_30_ini + 16 rib_50 -> 16 IF1_inact + 16 IF2-GDP + 16 IF3_inact + 16 H+ + 16 Phosphate + rib_ini_b0674_16. tl_ini_b0674_16_rib, no gene assigned.
- b0674_mRNA_1 + fmet_tRNA_met + H2O + rib_30_ini + rib_50 -> IF1_inact + IF2-GDP + IF3_inact + H+ + Phosphate + rib_ini_b0674_1. tl_ini_b0674_1_rib, no gene assigned.
- b0674_mRNA_1 + 32 fmet_tRNA_met + 32 H2O + 32 rib_30_ini + 32 rib_50 -> 32 IF1_inact + 32 IF2-GDP + 32 IF3_inact + 32 H+ + 32 Phosphate + rib_ini_b0674_32. tl_ini_b0674_32_rib, no gene assigned.
- 412 ATP C10H12N5O13P3 + 422 CTP C9H12N3O14P3 + 444 GTP C10H12N5O14P3 + 3 H2O + transcr_elo_TU0-13020_cplx + 374 UTP C9H11N2O15P3 -> GreA_mono_inact + GreB_mono_inact + Mfd_mono_inact + NusA_mono_inact + NusG_mono_inact + Rho_hexa_inact + RpoZ_mono_inact + TU0-13020_DNA_neu + 3 ADP C10H12N5O10P2 + b0680_v1_mRNA + 3 H+ + hRNAP_inact + 3 Phosphate + 1649 Diphosphate. tscr_elo_term_TU0-13020_rho_dep, no gene assigned.
- TU0-13020_DNA_neu -> TU0-13020_DNA_act. TU0-13020_DNA_act_bind, no gene assigned.
- RNAP_70 + TU0-13020_DNA_act + 6 ATP C10H12N5O13P3 + CTP C9H12N3O14P3 + 7 GTP C10H12N5O14P3 + 2 UTP C9H11N2O15P3 -> RpoD_mono_inact + 15 Diphosphate + transcr_ini_TU0-13020_cplx. tscr_ini_TU0-13020, no gene assigned.
- GreA_mono + GreB_mono + Mfd_mono + NusA_mono + NusG_mono + Rho_hexa + RpoZ_mono + transcr_ini_TU0-13020_cplx <-> transcr_elo_TU0-13020_cplx. tscr_elo_TU0-13020_ini_rho_dep, no gene assigned.
- b0680_v1_mRNA -> b0680_mRNA_1. b0680_v1_mRNA_CONV, no gene assigned.
- b0680_mRNA_1 + 16 fmet_tRNA_met + 16 H2O + 16 rib_30_ini + 16 rib_50 -> 16 IF1_inact + 16 IF2-GDP + 16 IF3_inact + 16 H+ + 16 Phosphate + rib_ini_b0680_16. tl_ini_b0680_16_rib, no gene assigned.
- b0680_mRNA_1 + fmet_tRNA_met + H2O + rib_30_ini + rib_50 -> IF1_inact + IF2-GDP + IF3_inact + H+ + Phosphate + rib_ini_b0680_1. tl_ini_b0680_1_rib, no gene assigned.
- b0680_mRNA_1 + 32 fmet_tRNA_met + 32 H2O + 32 rib_30_ini + 32 rib_50 -> 32 IF1_inact + 32 IF2-GDP + 32 IF3_inact + 32 H+ + 32 Phosphate + rib_ini_b0680_32. tl_ini_b0680_32_rib, no gene assigned.
- 434 ATP C10H12N5O13P3 + 401 CTP C9H12N3O14P3 + 481 GTP C10H12N5O14P3 + 3 H2O + transcr_elo_TU0-13037_cplx + 472 UTP C9H11N2O15P3 -> GreA_mono_inact + GreB_mono_inact + Mfd_mono_inact + NusA_mono_inact + NusG_mono_inact + Rho_hexa_inact + RpoZ_mono_inact + TU0-13037_DNA_neu + TU0-13037_mRNA + 3 ADP C10H12N5O10P2 + 3 H+ + hRNAP_inact + 3 Phosphate + 1785 Diphosphate. tscr_elo_term_TU0-13037_rho_dep, no gene assigned.
- TU0-13037_DNA_neu -> TU0-13037_DNA_act. TU0-13037_DNA_act_bind, no gene assigned.
- RNAP_70 + TU0-13037_DNA_act + 4 ATP C10H12N5O13P3 + CTP C9H12N3O14P3 + 5 GTP C10H12N5O14P3 + 6 UTP C9H11N2O15P3 -> RpoD_mono_inact + 15 Diphosphate + transcr_ini_TU0-13037_cplx. tscr_ini_TU0-13037, no gene assigned.
- GreA_mono + GreB_mono + Mfd_mono + NusA_mono + NusG_mono + Rho_hexa + RpoZ_mono + transcr_ini_TU0-13037_cplx <-> transcr_elo_TU0-13037_cplx. tscr_elo_TU0-13037_ini_rho_dep, no gene assigned.
- 190 ATP C10H12N5O13P3 + 238 CTP C9H12N3O14P3 + 253 GTP C10H12N5O14P3 + 3 H2O + transcr_elo_TU0-13038_cplx + 248 UTP C9H11N2O15P3 -> GreA_mono_inact + GreB_mono_inact + Mfd_mono_inact + NusA_mono_inact + NusG_mono_inact + Rho_hexa_inact + RpoZ_mono_inact + TU0-13038_DNA_neu + 3 ADP C10H12N5O10P2 + b0752_mRNA + 3 H+ + hRNAP_inact + 3 Phosphate + 926 Diphosphate. tscr_elo_term_TU0-13038_rho_dep, no gene assigned.
- TU0-13038_DNA_neu -> TU0-13038_DNA_act. TU0-13038_DNA_act_bind, no gene assigned.
- RNAP_70 + TU0-13038_DNA_act + 4 ATP C10H12N5O13P3 + 6 CTP C9H12N3O14P3 + 3 GTP C10H12N5O14P3 + 3 UTP C9H11N2O15P3 -> RpoD_mono_inact + 15 Diphosphate + transcr_ini_TU0-13038_cplx. tscr_ini_TU0-13038, no gene assigned.
- GreA_mono + GreB_mono + Mfd_mono + NusA_mono + NusG_mono + Rho_hexa + RpoZ_mono + transcr_ini_TU0-13038_cplx <-> transcr_elo_TU0-13038_cplx. tscr_elo_TU0-13038_ini_rho_dep, no gene assigned.
- b0752_mRNA -> b0752_mRNA_1. b0752_mRNA_CONV, no gene assigned.
- b0752_mRNA_1 + 18 fmet_tRNA_met + 18 H2O + 18 rib_30_ini + 18 rib_50 -> 18 IF1_inact + 18 IF2-GDP + 18 IF3_inact + 18 H+ + 18 Phosphate + rib_ini_b0752_18. tl_ini_b0752_18_rib, no gene assigned.
- b0752_mRNA_1 + fmet_tRNA_met + H2O + rib_30_ini + rib_50 -> IF1_inact + IF2-GDP + IF3_inact + H+ + Phosphate + rib_ini_b0752_1. tl_ini_b0752_1_rib, no gene assigned.
- b0752_mRNA_1 + 9 fmet_tRNA_met + 9 H2O + 9 rib_30_ini + 9 rib_50 -> 9 IF1_inact + 9 IF2-GDP + 9 IF3_inact + 9 H+ + 9 Phosphate + rib_ini_b0752_9. tl_ini_b0752_9_rib, no gene assigned.
- 639 ATP C10H12N5O13P3 + 753 CTP C9H12N3O14P3 + 838 GTP C10H12N5O14P3 + 3 H2O + transcr_elo_TU0-13049_cplx + 713 UTP C9H11N2O15P3 -> GreA_mono_inact + GreB_mono_inact + Mfd_mono_inact + NusA_mono_inact + NusG_mono_inact + Rho_hexa_inact + RpoZ_mono_inact + TU0-13049_DNA_neu + TU0-13049_mRNA + 3 ADP C10H12N5O10P2 + 3 H+ + hRNAP_inact + 3 Phosphate + 2940 Diphosphate. tscr_elo_term_TU0-13049_rho_dep, no gene assigned.
- TU0-13049_DNA_neu -> TU0-13049_DNA_act. TU0-13049_DNA_act_bind, no gene assigned.
- RNAP_70 + TU0-13049_DNA_act + 6 ATP C10H12N5O13P3 + 6 CTP C9H12N3O14P3 + 2 GTP C10H12N5O14P3 + 2 UTP C9H11N2O15P3 -> RpoD_mono_inact + 15 Diphosphate + transcr_ini_TU0-13049_cplx. tscr_ini_TU0-13049, no gene assigned.
- GreA_mono + GreB_mono + Mfd_mono + NusA_mono + NusG_mono + Rho_hexa + RpoZ_mono + transcr_ini_TU0-13049_cplx <-> transcr_elo_TU0-13049_cplx. tscr_elo_TU0-13049_ini_rho_dep, no gene assigned.
- 564 ATP C10H12N5O13P3 + 651 CTP C9H12N3O14P3 + 572 GTP C10H12N5O14P3 + 3 H2O + transcr_elo_TU0-13055_cplx + 483 UTP C9H11N2O15P3 -> GreA_mono_inact + GreB_mono_inact + Mfd_mono_inact + NusA_mono_inact + NusG_mono_inact + Rho_hexa_inact + RpoZ_mono_inact + TU0-13055_DNA_neu + 3 ADP C10H12N5O10P2 + b0805_v1_mRNA + 3 H+ + hRNAP_inact + 3 Phosphate + 2267 Diphosphate. tscr_elo_term_TU0-13055_rho_dep, no gene assigned.
- TU0-13055_DNA_neu -> TU0-13055_DNA_act. TU0-13055_DNA_act_bind, no gene assigned.
- RNAP_70 + TU0-13055_DNA_act + 8 ATP C10H12N5O13P3 + 3 CTP C9H12N3O14P3 + 3 GTP C10H12N5O14P3 + 2 UTP C9H11N2O15P3 -> RpoD_mono_inact + 15 Diphosphate + transcr_ini_TU0-13055_cplx. tscr_ini_TU0-13055, no gene assigned.
- GreA_mono + GreB_mono + Mfd_mono + NusA_mono + NusG_mono + Rho_hexa + RpoZ_mono + transcr_ini_TU0-13055_cplx <-> transcr_elo_TU0-13055_cplx. tscr_elo_TU0-13055_ini_rho_dep, no gene assigned.
- b0805_v1_mRNA -> b0805_mRNA_1. b0805_v1_mRNA_CONV, no gene assigned.
- b0805_mRNA_1 + fmet_tRNA_met + H2O + rib_30_ini + rib_50 -> IF1_inact + IF2-GDP + IF3_inact + H+ + Phosphate + rib_ini_b0805_1. tl_ini_b0805_1_rib, no gene assigned.
- b0805_mRNA_1 + 22 fmet_tRNA_met + 22 H2O + 22 rib_30_ini + 22 rib_50 -> 22 IF1_inact + 22 IF2-GDP + 22 IF3_inact + 22 H+ + 22 Phosphate + rib_ini_b0805_22. tl_ini_b0805_22_rib, no gene assigned.
- b0805_mRNA_1 + 44 fmet_tRNA_met + 44 H2O + 44 rib_30_ini + 44 rib_50 -> 44 IF1_inact + 44 IF2-GDP + 44 IF3_inact + 44 H+ + 44 Phosphate + rib_ini_b0805_44. tl_ini_b0805_44_rib, no gene assigned.
- 158 ATP C10H12N5O13P3 + 216 CTP C9H12N3O14P3 + 252 GTP C10H12N5O14P3 + 3 H2O + transcr_elo_TU0-13058_cplx + 249 UTP C9H11N2O15P3 -> GreA_mono_inact + GreB_mono_inact + Mfd_mono_inact + NusA_mono_inact + NusG_mono_inact + Rho_hexa_inact + RpoZ_mono_inact + TU0-13058_DNA_neu + 3 ADP C10H12N5O10P2 + b0813_mRNA + 3 H+ + hRNAP_inact + 3 Phosphate + 872 Diphosphate. tscr_elo_term_TU0-13058_rho_dep, no gene assigned.
- TU0-13058_DNA_neu -> TU0-13058_DNA_act. TU0-13058_DNA_act_bind, no gene assigned.
- RNAP_70 + TU0-13058_DNA_act + 3 ATP C10H12N5O13P3 + 4 CTP C9H12N3O14P3 + 3 GTP C10H12N5O14P3 + 6 UTP C9H11N2O15P3 -> RpoD_mono_inact + 15 Diphosphate + transcr_ini_TU0-13058_cplx. tscr_ini_TU0-13058, no gene assigned.
- GreA_mono + GreB_mono + Mfd_mono + NusA_mono + NusG_mono + Rho_hexa + RpoZ_mono + transcr_ini_TU0-13058_cplx <-> transcr_elo_TU0-13058_cplx. tscr_elo_TU0-13058_ini_rho_dep, no gene assigned.
- b0813_mRNA -> b0813_mRNA_1. b0813_mRNA_CONV, no gene assigned.
- b0813_mRNA_1 + 17 fmet_tRNA_met + 17 H2O + 17 rib_30_ini + 17 rib_50 -> 17 IF1_inact + 17 IF2-GDP + 17 IF3_inact + 17 H+ + 17 Phosphate + rib_ini_b0813_17. tl_ini_b0813_17_rib, no gene assigned.
- b0813_mRNA_1 + fmet_tRNA_met + H2O + rib_30_ini + rib_50 -> IF1_inact + IF2-GDP + IF3_inact + H+ + Phosphate + rib_ini_b0813_1. tl_ini_b0813_1_rib, no gene assigned.
- b0813_mRNA_1 + 8 fmet_tRNA_met + 8 H2O + 8 rib_30_ini + 8 rib_50 -> 8 IF1_inact + 8 IF2-GDP + 8 IF3_inact + 8 H+ + 8 Phosphate + rib_ini_b0813_8. tl_ini_b0813_8_rib, no gene assigned.
- 225 ATP C10H12N5O13P3 + 185 CTP C9H12N3O14P3 + 191 GTP C10H12N5O14P3 + 3 H2O + transcr_elo_TU0-13061_cplx + 202 UTP C9H11N2O15P3 -> GreA_mono_inact + GreB_mono_inact + Mfd_mono_inact + NusA_mono_inact + NusG_mono_inact + Rho_hexa_inact + RpoZ_mono_inact + TU0-13061_DNA_neu + 3 ADP C10H12N5O10P2 + b0822_mRNA + 3 H+ + hRNAP_inact + 3 Phosphate + 800 Diphosphate. tscr_elo_term_TU0-13061_rho_dep, no gene assigned.
- TU0-13061_DNA_neu -> TU0-13061_DNA_act. TU0-13061_DNA_act_bind, no gene assigned.
- RNAP_70 + TU0-13061_DNA_act + 7 ATP C10H12N5O13P3 + CTP C9H12N3O14P3 + 4 GTP C10H12N5O14P3 + 4 UTP C9H11N2O15P3 -> RpoD_mono_inact + 15 Diphosphate + transcr_ini_TU0-13061_cplx. tscr_ini_TU0-13061, no gene assigned.
- GreA_mono + GreB_mono + Mfd_mono + NusA_mono + NusG_mono + Rho_hexa + RpoZ_mono + transcr_ini_TU0-13061_cplx <-> transcr_elo_TU0-13061_cplx. tscr_elo_TU0-13061_ini_rho_dep, no gene assigned.
- b0822_mRNA -> b0822_mRNA_1. b0822_mRNA_CONV, no gene assigned.
- b0822_mRNA_1 + 15 fmet_tRNA_met + 15 H2O + 15 rib_30_ini + 15 rib_50 -> 15 IF1_inact + 15 IF2-GDP + 15 IF3_inact + 15 H+ + 15 Phosphate + rib_ini_b0822_15. tl_ini_b0822_15_rib, no gene assigned.
- b0822_mRNA_1 + fmet_tRNA_met + H2O + rib_30_ini + rib_50 -> IF1_inact + IF2-GDP + IF3_inact + H+ + Phosphate + rib_ini_b0822_1. tl_ini_b0822_1_rib, no gene assigned.
- b0822_mRNA_1 + 7 fmet_tRNA_met + 7 H2O + 7 rib_30_ini + 7 rib_50 -> 7 IF1_inact + 7 IF2-GDP + 7 IF3_inact + 7 H+ + 7 Phosphate + rib_ini_b0822_7. tl_ini_b0822_7_rib, no gene assigned.
- 1354 ATP C10H12N5O13P3 + 1511 CTP C9H12N3O14P3 + 1833 GTP C10H12N5O14P3 + 3 H2O + transcr_elo_TU0-13063_cplx + 1523 UTP C9H11N2O15P3 -> GreA_mono_inact + GreB_mono_inact + Mfd_mono_inact + NusA_mono_inact + NusG_mono_inact + Rho_hexa_inact + RpoZ_mono_inact + TU0-13063_DNA_neu + TU0-13063_mRNA + 3 ADP C10H12N5O10P2 + 3 H+ + hRNAP_inact + 3 Phosphate + 6218 Diphosphate. tscr_elo_term_TU0-13063_rho_dep, no gene assigned.
- TU0-13063_DNA_neu -> TU0-13063_DNA_act. TU0-13063_DNA_act_bind, no gene assigned.
- RNAP_70 + TU0-13063_DNA_act + 6 ATP C10H12N5O13P3 + 3 CTP C9H12N3O14P3 + 5 GTP C10H12N5O14P3 + 2 UTP C9H11N2O15P3 -> RpoD_mono_inact + 15 Diphosphate + transcr_ini_TU0-13063_cplx. tscr_ini_TU0-13063, no gene assigned.
- GreA_mono + GreB_mono + Mfd_mono + NusA_mono + NusG_mono + Rho_hexa + RpoZ_mono + transcr_ini_TU0-13063_cplx <-> transcr_elo_TU0-13063_cplx. tscr_elo_TU0-13063_ini_rho_dep, no gene assigned.
- 266 ATP C10H12N5O13P3 + 264 CTP C9H12N3O14P3 + 306 GTP C10H12N5O14P3 + 3 H2O + transcr_elo_TU0-13066_cplx + 267 UTP C9H11N2O15P3 -> GreA_mono_inact + GreB_mono_inact + Mfd_mono_inact + NusA_mono_inact + NusG_mono_inact + Rho_hexa_inact + RpoZ_mono_inact + TU0-13066_DNA_neu + 3 ADP C10H12N5O10P2 + b0837_mRNA + 3 H+ + hRNAP_inact + 3 Phosphate + 1100 Diphosphate. tscr_elo_term_TU0-13066_rho_dep, no gene assigned.
- TU0-13066_DNA_neu -> TU0-13066_DNA_act. TU0-13066_DNA_act_bind, no gene assigned.
- RNAP_70 + TU0-13066_DNA_act + 5 ATP C10H12N5O13P3 + 5 CTP C9H12N3O14P3 + 2 GTP C10H12N5O14P3 + 4 UTP C9H11N2O15P3 -> RpoD_mono_inact + 15 Diphosphate + transcr_ini_TU0-13066_cplx. tscr_ini_TU0-13066, no gene assigned.
- GreA_mono + GreB_mono + Mfd_mono + NusA_mono + NusG_mono + Rho_hexa + RpoZ_mono + transcr_ini_TU0-13066_cplx <-> transcr_elo_TU0-13066_cplx. tscr_elo_TU0-13066_ini_rho_dep, no gene assigned.
- b0837_mRNA -> b0837_mRNA_1. b0837_mRNA_CONV, no gene assigned.
- b0837_mRNA_1 + 10 fmet_tRNA_met + 10 H2O + 10 rib_30_ini + 10 rib_50 -> 10 IF1_inact + 10 IF2-GDP + 10 IF3_inact + 10 H+ + 10 Phosphate + rib_ini_b0837_10. tl_ini_b0837_10_rib, no gene assigned.
- b0837_mRNA_1 + fmet_tRNA_met + H2O + rib_30_ini + rib_50 -> IF1_inact + IF2-GDP + IF3_inact + H+ + Phosphate + rib_ini_b0837_1. tl_ini_b0837_1_rib, no gene assigned.
- b0837_mRNA_1 + 21 fmet_tRNA_met + 21 H2O + 21 rib_30_ini + 21 rib_50 -> 21 IF1_inact + 21 IF2-GDP + 21 IF3_inact + 21 H+ + 21 Phosphate + rib_ini_b0837_21. tl_ini_b0837_21_rib, no gene assigned.
- 347 ATP C10H12N5O13P3 + 419 CTP C9H12N3O14P3 + 463 GTP C10H12N5O14P3 + 3 H2O + transcr_elo_TU0-13072_cplx + 415 UTP C9H11N2O15P3 -> GreA_mono_inact + GreB_mono_inact + Mfd_mono_inact + NusA_mono_inact + NusG_mono_inact + Rho_hexa_inact + RpoZ_mono_inact + TU0-13072_DNA_neu + TU0-13072_mRNA + 3 ADP C10H12N5O10P2 + 3 H+ + hRNAP_inact + 3 Phosphate + 1641 Diphosphate. tscr_elo_term_TU0-13072_rho_dep, no gene assigned.
- TU0-13072_DNA_neu -> TU0-13072_DNA_act. TU0-13072_DNA_act_bind, no gene assigned.
- RNAP_70 + TU0-13072_DNA_act + 7 ATP C10H12N5O13P3 + 2 CTP C9H12N3O14P3 + 5 GTP C10H12N5O14P3 + 2 UTP C9H11N2O15P3 -> RpoD_mono_inact + 15 Diphosphate + transcr_ini_TU0-13072_cplx. tscr_ini_TU0-13072, no gene assigned.
- GreA_mono + GreB_mono + Mfd_mono + NusA_mono + NusG_mono + Rho_hexa + RpoZ_mono + transcr_ini_TU0-13072_cplx <-> transcr_elo_TU0-13072_cplx. tscr_elo_TU0-13072_ini_rho_dep, no gene assigned.
- 968 ATP C10H12N5O13P3 + 1105 CTP C9H12N3O14P3 + 1191 GTP C10H12N5O14P3 + 3 H2O + transcr_elo_TU0-13075_cplx + 921 UTP C9H11N2O15P3 -> GreA_mono_inact + GreB_mono_inact + Mfd_mono_inact + NusA_mono_inact + NusG_mono_inact + Rho_hexa_inact + RpoZ_mono_inact + TU0-13075_DNA_neu + TU0-13075_mRNA + 3 ADP C10H12N5O10P2 + 3 H+ + hRNAP_inact + 3 Phosphate + 4182 Diphosphate. tscr_elo_term_TU0-13075_rho_dep, no gene assigned.
- TU0-13075_DNA_neu -> TU0-13075_DNA_act. TU0-13075_DNA_act_bind, no gene assigned.
- RNAP_70 + TU0-13075_DNA_act + 7 ATP C10H12N5O13P3 + 2 CTP C9H12N3O14P3 + 4 GTP C10H12N5O14P3 + 3 UTP C9H11N2O15P3 -> RpoD_mono_inact + 15 Diphosphate + transcr_ini_TU0-13075_cplx. tscr_ini_TU0-13075, no gene assigned.
- GreA_mono + GreB_mono + Mfd_mono + NusA_mono + NusG_mono + Rho_hexa + RpoZ_mono + transcr_ini_TU0-13075_cplx <-> transcr_elo_TU0-13075_cplx. tscr_elo_TU0-13075_ini_rho_dep, no gene assigned.
- 234 ATP C10H12N5O13P3 + 256 CTP C9H12N3O14P3 + 253 GTP C10H12N5O14P3 + 3 H2O + transcr_elo_TU0-13078_cplx + 210 UTP C9H11N2O15P3 -> GreA_mono_inact + GreB_mono_inact + Mfd_mono_inact + NusA_mono_inact + NusG_mono_inact + Rho_hexa_inact + RpoZ_mono_inact + TU0-13078_DNA_neu + 3 ADP C10H12N5O10P2 + b0888_mRNA + 3 H+ + hRNAP_inact + 3 Phosphate + 950 Diphosphate. tscr_elo_term_TU0-13078_rho_dep, no gene assigned.
- TU0-13078_DNA_neu -> TU0-13078_DNA_act. TU0-13078_DNA_act_bind, no gene assigned.
- RNAP_70 + TU0-13078_DNA_act + 6 ATP C10H12N5O13P3 + 5 CTP C9H12N3O14P3 + 4 GTP C10H12N5O14P3 + UTP C9H11N2O15P3 -> RpoD_mono_inact + 15 Diphosphate + transcr_ini_TU0-13078_cplx. tscr_ini_TU0-13078, no gene assigned.
- GreA_mono + GreB_mono + Mfd_mono + NusA_mono + NusG_mono + Rho_hexa + RpoZ_mono + transcr_ini_TU0-13078_cplx <-> transcr_elo_TU0-13078_cplx. tscr_elo_TU0-13078_ini_rho_dep, no gene assigned.
- b0888_mRNA -> b0888_mRNA_1. b0888_mRNA_CONV, no gene assigned.
- b0888_mRNA_1 + 18 fmet_tRNA_met + 18 H2O + 18 rib_30_ini + 18 rib_50 -> 18 IF1_inact + 18 IF2-GDP + 18 IF3_inact + 18 H+ + 18 Phosphate + rib_ini_b0888_18. tl_ini_b0888_18_rib, no gene assigned.
- b0888_mRNA_1 + fmet_tRNA_met + H2O + rib_30_ini + rib_50 -> IF1_inact + IF2-GDP + IF3_inact + H+ + Phosphate + rib_ini_b0888_1. tl_ini_b0888_1_rib, no gene assigned.
- b0888_mRNA_1 + 9 fmet_tRNA_met + 9 H2O + 9 rib_30_ini + 9 rib_50 -> 9 IF1_inact + 9 IF2-GDP + 9 IF3_inact + 9 H+ + 9 Phosphate + rib_ini_b0888_9. tl_ini_b0888_9_rib, no gene assigned.
- 322 ATP C10H12N5O13P3 + 314 CTP C9H12N3O14P3 + 359 GTP C10H12N5O14P3 + 3 H2O + transcr_elo_TU0-13080_cplx + 285 UTP C9H11N2O15P3 -> GreA_mono_inact + GreB_mono_inact + Mfd_mono_inact + NusA_mono_inact + NusG_mono_inact + Rho_hexa_inact + RpoZ_mono_inact + TU0-13080_DNA_neu + 3 ADP C10H12N5O10P2 + b0893_mRNA + 3 H+ + hRNAP_inact + 3 Phosphate + 1277 Diphosphate. tscr_elo_term_TU0-13080_rho_dep, no gene assigned.
- TU0-13080_DNA_neu -> TU0-13080_DNA_act. TU0-13080_DNA_act_bind, no gene assigned.
- RNAP_70 + TU0-13080_DNA_act + 4 ATP C10H12N5O13P3 + 6 CTP C9H12N3O14P3 + 2 GTP C10H12N5O14P3 + 4 UTP C9H11N2O15P3 -> RpoD_mono_inact + 15 Diphosphate + transcr_ini_TU0-13080_cplx. tscr_ini_TU0-13080, no gene assigned.
- GreA_mono + GreB_mono + Mfd_mono + NusA_mono + NusG_mono + Rho_hexa + RpoZ_mono + transcr_ini_TU0-13080_cplx <-> transcr_elo_TU0-13080_cplx. tscr_elo_TU0-13080_ini_rho_dep, no gene assigned.
- b0893_mRNA -> b0893_mRNA_1. b0893_mRNA_CONV, no gene assigned.
- b0893_mRNA_1 + 12 fmet_tRNA_met + 12 H2O + 12 rib_30_ini + 12 rib_50 -> 12 IF1_inact + 12 IF2-GDP + 12 IF3_inact + 12 H+ + 12 Phosphate + rib_ini_b0893_12. tl_ini_b0893_12_rib, no gene assigned.
- b0893_mRNA_1 + fmet_tRNA_met + H2O + rib_30_ini + rib_50 -> IF1_inact + IF2-GDP + IF3_inact + H+ + Phosphate + rib_ini_b0893_1. tl_ini_b0893_1_rib, no gene assigned.
- b0893_mRNA_1 + 25 fmet_tRNA_met + 25 H2O + 25 rib_30_ini + 25 rib_50 -> 25 IF1_inact + 25 IF2-GDP + 25 IF3_inact + 25 H+ + 25 Phosphate + rib_ini_b0893_25. tl_ini_b0893_25_rib, no gene assigned.
- 189 ATP C10H12N5O13P3 + 174 CTP C9H12N3O14P3 + 193 GTP C10H12N5O14P3 + 3 H2O + transcr_elo_TU0-13083_cplx + 172 UTP C9H11N2O15P3 -> GreA_mono_inact + GreB_mono_inact + Mfd_mono_inact + NusA_mono_inact + NusG_mono_inact + Rho_hexa_inact + RpoZ_mono_inact + TU0-13083_DNA_neu + 3 ADP C10H12N5O10P2 + b0902_mRNA + 3 H+ + hRNAP_inact + 3 Phosphate + 725 Diphosphate. tscr_elo_term_TU0-13083_rho_dep, no gene assigned.
- TU0-13083_DNA_neu -> TU0-13083_DNA_act. TU0-13083_DNA_act_bind, no gene assigned.
- RNAP_70 + TU0-13083_DNA_act + 3 ATP C10H12N5O13P3 + 2 CTP C9H12N3O14P3 + 4 GTP C10H12N5O14P3 + 7 UTP C9H11N2O15P3 -> RpoD_mono_inact + 15 Diphosphate + transcr_ini_TU0-13083_cplx. tscr_ini_TU0-13083, no gene assigned.
- GreA_mono + GreB_mono + Mfd_mono + NusA_mono + NusG_mono + Rho_hexa + RpoZ_mono + transcr_ini_TU0-13083_cplx <-> transcr_elo_TU0-13083_cplx. tscr_elo_TU0-13083_ini_rho_dep, no gene assigned.
- b0902_mRNA -> b0902_mRNA_1. b0902_mRNA_CONV, no gene assigned.
- b0902_mRNA_1 + 14 fmet_tRNA_met + 14 H2O + 14 rib_30_ini + 14 rib_50 -> 14 IF1_inact + 14 IF2-GDP + 14 IF3_inact + 14 H+ + 14 Phosphate + rib_ini_b0902_14. tl_ini_b0902_14_rib, no gene assigned.
- b0902_mRNA_1 + fmet_tRNA_met + H2O + rib_30_ini + rib_50 -> IF1_inact + IF2-GDP + IF3_inact + H+ + Phosphate + rib_ini_b0902_1. tl_ini_b0902_1_rib, no gene assigned.